Pathway: C5-Branched dibasic acid metabolism - Achromobacter sp. JD417
KEGG pathway achj00660
Organism: Achromobacter sp. JD417 (Prokaryotes > Bacteria > Betaproteobacteria > Achromobacter)
The steps and any description are KEGG's general ones. This genome's genes are matched to them by orthology.
Only part of this genome's gene assignments is listed here.
Class: Metabolism > Carbohydrate metabolism

Reactions
* (R)-2-Methylmalate <=> 2-Methylmaleate. (R)-2-Methylmalate <=> 2-Methylmaleate + H2O (R03896, EC 4.2.1.35). Catalysed by 3-isopropylmalate/(R)-2-methylmalate dehydratase large subunit: leuC (LN047_09250).
* 2-Methylmaleate <=> D-erythro-3-Methylmalate. 2-Methylmaleate + H2O <=> D-erythro-3-Methylmalate (R03898, EC 4.2.1.35). Catalysed by 3-isopropylmalate/(R)-2-methylmalate dehydratase large subunit: leuC.
* Pyruvate => Parapyruvate. Parapyruvate <=> 2 Pyruvate (R00008, EC 4.1.3.17). Catalysed by 4-hydroxy-4-methyl-2-oxoglutarate aldolase: LN047_25575.
* Pyruvate => (S)-2-Acetolactate. (S)-2-Acetolactate + CO2 <=> 2 Pyruvate (R00226, EC 2.2.1.6). Catalysed by acetolactate synthase I/II/III large subunit: LN047_05615, LN047_21645; acetolactate synthase I/III small subunit: ilvN (LN047_05620).
* Itaconate <=> Itaconyl-CoA. ATP + Itaconate + CoA <=> ADP + Orthophosphate + Itaconyl-CoA (R02404, EC 6.2.1.5). Catalysed by succinyl-CoA synthetase alpha subunit: sucD (LN047_07965); succinyl-CoA synthetase beta subunit: sucC (LN047_07960).
* Itaconyl-CoA <=> Itaconate. Succinyl-CoA + Itaconate <=> Succinate + Itaconyl-CoA (R02407, EC 2.8.3.-). Catalysed by itaconate CoA-transferase: LN047_04625.
* (S)-2-Methylmalate <=> (3S)-Citramalyl-CoA. Succinyl-CoA + (S)-2-Methylmalate <=> Succinate + (3S)-Citramalyl-CoA (R03154, EC 2.8.3.22). Catalysed by itaconate CoA-transferase: LN047_04625.
